One subsystem of Path2Models BMID000000140472, a genome-scale metabolic model of Staphylococcus aureus (strain USA300 / TCH1516): 3 reactions and 1 gene.
The model assigns no subsystems; reactions are grouped by the KEGG pathway of their KEGG reaction, so a group may be only a fragment of its pathway. Arrows are two-way because the pipeline did not curate directions.

1. L-Valine:2-oxoglutarate aminotransferase, EC 2.6.1.42, 2.6.1.6
   3-methyl-2-oxobutanoate + L-glutamate <=> L-valine zwitterion + 2-oxoglutarate  (intracellular)
   Genes: USA300HOU_0547

2. L-Isoleucine:2-oxoglutarate aminotransferase, EC 2.6.1.42, 2.6.1.67
   2-oxoglutarate + L-isoleucine zwitterion <=> (S)-3-methyl-2-oxovalerate + L-glutamate  (intracellular)
   Genes: USA300HOU_0547

3. L-Leucine:2-oxoglutarate aminotransferase, EC 2.6.1.42, 2.6.1.6, 2.6.1.67
   4-methyl-2-oxopentanoate + L-glutamate <=> L-leucine zwitterion + 2-oxoglutarate  (intracellular)
   Genes: USA300HOU_0547

Subsystem: Glucosinolate biosynthesis